One subsystem of Model Exported from COBRA Toolbox (emilpaulitz/PCM), a genome-scale metabolic model of an organism or community that the file does not name: 21 reactions and 13 genes.

- Glutamine + Chorismate + 31.5484 prot_A0A1I9LMN9 + 12.4449 prot_G00416 + 28.0431 prot_G00544 → Pyruvate + Glutamate + H+, proton + Anthranilate in the chloroplast. Chorismate pyruvate-lyase (amino-accepting) (EC 4.1.3.27), encoded by ATSus_1_1G32880 and ATSus_1_2G28860 and At3g55870. GPR curated from Uniprot stating that this enzyme is aheterotetramer, and a phylogenetic tree from an MSA of allgenes from KEGG associated to this reaction to find out whichof the genes not manually curated in Uniprot is an isoform ofwhich manually curated subunit.
- 2 H+, proton + Glyceraldehyde 3-phosphate + Indole + 1093.57 prot_G00931 + 1713.45 prot_G01192 → Indoleglycerol phosphate in the chloroplast. (1S,2R)-1-C-(indol-3-yl)glycerol 3-phosphate D-glyceraldehyde-3-phosphate-lyase (reversible) (EC 4.2.1.20, 4.1.2.8), encoded by ATSus_1_3G50380 and ATSus_1_4G34210.
- Indoleglycerol phosphate + 493.871 prot_G00931 + 773.817 prot_G01192 → 2 H+, proton + Glyceraldehyde 3-phosphate + Indole in the chloroplast. (1S,2R)-1-C-(indol-3-yl)glycerol 3-phosphate D-glyceraldehyde-3-phosphate-lyase (EC 4.2.1.20, 4.1.2.8), encoded by ATSus_1_3G50380 and ATSus_1_4G34210.
- 2 H+, proton + Glyceraldehyde 3-phosphate + Indole + 1093.57 prot_G00931 + 1713.45 prot_G01121 → Indoleglycerol phosphate in the chloroplast. (1S,2R)-1-C-(indol-3-yl)glycerol 3-phosphate D-glyceraldehyde-3-phosphate-lyase (reversible) (EC 4.2.1.20, 4.1.2.8), encoded by ATSus_1_3G50380 and ATSus_1_4G34240.
- Indoleglycerol phosphate + 493.871 prot_G00931 + 773.817 prot_G01121 → 2 H+, proton + Glyceraldehyde 3-phosphate + Indole in the chloroplast. (1S,2R)-1-C-(indol-3-yl)glycerol 3-phosphate D-glyceraldehyde-3-phosphate-lyase (EC 4.2.1.20, 4.1.2.8), encoded by ATSus_1_3G50380 and ATSus_1_4G34240.
- 2 H+, proton + Glyceraldehyde 3-phosphate + Indole + 1093.57 prot_G00931 + 1713.45 prot_G00985 → Indoleglycerol phosphate in the chloroplast. (1S,2R)-1-C-(indol-3-yl)glycerol 3-phosphate D-glyceraldehyde-3-phosphate-lyase (reversible) (EC 4.2.1.20, 4.1.2.8), encoded by ATSus_1_3G50380 and ATSus_1_4G34310.
- Indoleglycerol phosphate + 493.871 prot_G00931 + 773.817 prot_G00985 → 2 H+, proton + Glyceraldehyde 3-phosphate + Indole in the chloroplast. (1S,2R)-1-C-(indol-3-yl)glycerol 3-phosphate D-glyceraldehyde-3-phosphate-lyase (EC 4.2.1.20, 4.1.2.8), encoded by ATSus_1_3G50380 and ATSus_1_4G34310.
- 2 H+, proton + Glyceraldehyde 3-phosphate + Indole + 1093.57 prot_G00931 + 1683.57 prot_G01529 → Indoleglycerol phosphate in the chloroplast. (1S,2R)-1-C-(indol-3-yl)glycerol 3-phosphate D-glyceraldehyde-3-phosphate-lyase (reversible) (EC 4.2.1.20, 4.1.2.8), encoded by ATSus_1_3G50380 and ATSus_1_5G53530.
- Indoleglycerol phosphate + 493.871 prot_G00931 + 760.323 prot_G01529 → 2 H+, proton + Glyceraldehyde 3-phosphate + Indole in the chloroplast. (1S,2R)-1-C-(indol-3-yl)glycerol 3-phosphate D-glyceraldehyde-3-phosphate-lyase (EC 4.2.1.20, 4.1.2.8), encoded by ATSus_1_3G50380 and ATSus_1_5G53530.
- 3 H+, proton + N-(5-Phospho-D-ribosyl)anthranilate + 0.0663312 prot_G00227 → 1-(2-Carboxyphenylamino)-1-deoxy-D-ribulose 5-phosphate in the chloroplast. N-(5-Phospho-beta-D-ribosyl)anthranilate ketol-isomerase (EC 5.3.1.24), encoded by ATSus_1_1G36210.
- 1-(2-Carboxyphenylamino)-1-deoxy-D-ribulose 5-phosphate + 0.447505 prot_standard → H2O, water + Indoleglycerol phosphate + CO2, carbon dioxide in the chloroplast. 1-(2-Carboxyphenylamino)-1-deoxy-D-ribulose-5-phosphate carboxy-lyase(cyclizing) (EC 4.1.1.48), no gene assigned.
- 3 H+, proton + N-(5-Phospho-D-ribosyl)anthranilate + 0.0540662 prot_G01392 → 1-(2-Carboxyphenylamino)-1-deoxy-D-ribulose 5-phosphate in the chloroplast. N-(5-Phospho-beta-D-ribosyl)anthranilate ketol-isomerase (EC 5.3.1.24), encoded by ATSus_1_5G14340.
- Indole + Serine + 1093.57 prot_G00931 + 1713.45 prot_G01192 → H2O, water + L-Tryptophan in the chloroplast. L-serine hydro-lyase (adding indole; L-tryptophan-forming) (EC 4.2.1.20), encoded by ATSus_1_3G50380 and ATSus_1_4G34210.
- Indole + Serine + 1093.57 prot_G00931 + 1713.45 prot_G01121 → H2O, water + L-Tryptophan in the chloroplast. L-serine hydro-lyase (adding indole; L-tryptophan-forming) (EC 4.2.1.20), encoded by ATSus_1_3G50380 and ATSus_1_4G34240.
- Indole + Serine + 1093.57 prot_G00931 + 1713.45 prot_G00985 → H2O, water + L-Tryptophan in the chloroplast. L-serine hydro-lyase (adding indole; L-tryptophan-forming) (EC 4.2.1.20), encoded by ATSus_1_3G50380 and ATSus_1_4G34310.
- Indole + Serine + 1093.57 prot_G00931 + 1683.57 prot_G01529 → H2O, water + L-Tryptophan in the chloroplast. L-serine hydro-lyase (adding indole; L-tryptophan-forming) (EC 4.2.1.20), encoded by ATSus_1_3G50380 and ATSus_1_5G53530.
- Anthranilate + 5-Phosphoribosyl 1-pyrophosphate + 2.43005 prot_G01419 → Diphosphate, Pyrophosphate + N-(5-Phospho-D-ribosyl)anthranilate in the chloroplast. N-(5-Phospho-D-ribosyl)anthranilate:pyrophosphate phosphoribosyl-transferase (reversible) (EC 2.4.2.18), encoded by ATSus_1_5G25540.
- Diphosphate, Pyrophosphate + N-(5-Phospho-D-ribosyl)anthranilate + 2.43005 prot_G01419 → Anthranilate + 5-Phosphoribosyl 1-pyrophosphate in the chloroplast. N-(5-Phospho-D-ribosyl)anthranilate:pyrophosphate phosphoribosyl-transferase (EC 2.4.2.18), encoded by ATSus_1_5G25540.
- Glutamine + Chorismate + 12.4449 prot_G00416 + 28.0431 prot_G00544 + 31.7586 prot_P32068 → Pyruvate + Glutamate + H+, proton + Anthranilate in the chloroplast. Chorismate pyruvate-lyase (amino-accepting) (EC 4.1.3.27), encoded by ATSus_1_1G32880 and ATSus_1_2G28860 and At5g05730. GPR curated from Uniprot stating that this enzyme is aheterotetramer, and a phylogenetic tree from an MSA of allgenes from KEGG associated to this reaction to find out whichof the genes not manually curated in Uniprot is an isoform ofwhich manually curated subunit.
- Glutamine + Chorismate + 31.5484 prot_A0A1I9LMN9 + 28.0431 prot_G00544 + 12.1633 prot_G01461 → Pyruvate + Glutamate + H+, proton + Anthranilate in the chloroplast. Chorismate pyruvate-lyase (amino-accepting) (EC 4.1.3.27), encoded by ATSus_1_2G28860 and ATSus_1_5G56550 and At3g55870. GPR curated from Uniprot stating that this enzyme is aheterotetramer, and a phylogenetic tree from an MSA of allgenes from KEGG associated to this reaction to find out whichof the genes not manually curated in Uniprot is an isoform ofwhich manually curated subunit.
- Glutamine + Chorismate + 28.0431 prot_G00544 + 12.1633 prot_G01461 + 31.7586 prot_P32068 → Pyruvate + Glutamate + H+, proton + Anthranilate in the chloroplast. Chorismate pyruvate-lyase (amino-accepting) (EC 4.1.3.27), encoded by ATSus_1_2G28860 and ATSus_1_5G56550 and At5g05730. GPR curated from Uniprot stating that this enzyme is aheterotetramer, and a phylogenetic tree from an MSA of allgenes from KEGG associated to this reaction to find out whichof the genes not manually curated in Uniprot is an isoform ofwhich manually curated subunit.

Genes: ATSus_1_3G50380, ATSus_1_4G34210, ATSus_1_4G34240, ATSus_1_4G34310, ATSus_1_5G53530, ATSus_1_1G32880, ATSus_1_2G28860, At3g55870, At5g05730, ATSus_1_5G56550, ATSus_1_5G25540, ATSus_1_1G36210, ATSus_1_5G14340

Subsystem: MetaCyc:L-tryptophan biosynthesis